# Metabolic pathways - Sulfurospirillum sp. hDNRA2
KEGG pathway sulh01100
Organism: Sulfurospirillum sp. hDNRA2 (Prokaryotes > Bacteria > Campylobacterota > Sulfurospirillum)
Derived from the reference map by orthology, which does not show that the pathway is active here.
Only part of this genome's gene assignments is listed here.
Class: Pathway map

Dissimilatory nitrate reduction, nitrate => ammonia (module M00530, complete in this genome):
Step 1: Nitrate <=> Nitrite. Nitrite + Acceptor + H2O <=> Nitrate + Reduced acceptor (R00798, EC 1.7.99.-). Catalysed by nitrate reductase (cytochrome): napA (NL930_09210). Alternatively: 2 Ferrocytochrome + Nitrate <=> 2 Ferricytochrome + Nitrite + H2O (R03071, EC 1.9.6.1). Catalysed by nitrate reductase (cytochrome): napA.
Step 2: Nitrite <=> Ammonia. Ammonia + 2 H2O + 6 Ferricytochrome c <=> Nitrite + 6 Ferrocytochrome c + 6 H+ (R05712, EC 1.7.2.2). Catalysed by nitrite reductase (cytochrome c-552): nrfA (NL930_09355); cytochrome c nitrite reductase small subunit: nrfH (NL930_09360).

Adenine ribonucleotide biosynthesis, IMP => ADP,ATP (module M00049, complete in this genome):
Step 1: IMP <=> N6-(1,2-Dicarboxyethyl)-AMP. Reaction R01135.
Step 2: N6-(1,2-Dicarboxyethyl)-AMP <=> AMP. N6-(1,2-Dicarboxyethyl)-AMP <=> Fumarate + AMP (R01083, EC 4.3.2.2). Catalysed by adenylosuccinate lyase: purB (NL930_12965).
Step 3: AMP => ADP. Reaction R00127 or R00333.
Step 4: ADP <=> ATP. ATP + NDP <=> ADP + Nucleoside triphosphate (R00331, EC 2.7.4.6). Catalysed by nucleoside-diphosphate kinase: ndk (NL930_12100).

UDP-GlcNAc biosynthesis, prokaryotes, Fru-6P => UDP-GlcNAc (module M00909, complete in this genome):
Step 1: D-Fructose 6-phosphate <=> D-Glucosamine 6-phosphate. Reaction R00768.
Step 2: D-Glucosamine 6-phosphate <=> alpha-D-Glucosamine 1-phosphate. Reaction R02060.
Step 3: alpha-D-Glucosamine 1-phosphate <=> N-Acetyl-alpha-D-glucosamine 1-phosphate. Acetyl-CoA + alpha-D-Glucosamine 1-phosphate <=> CoA + N-Acetyl-alpha-D-glucosamine 1-phosphate (R05332, EC 2.3.1.157). Catalysed by bifunctional UDP-N-acetylglucosamine pyrophosphorylase / glucosamine-1-phosphate N-acetyltransferase: glmU (NL930_07020).
Step 4: N-Acetyl-alpha-D-glucosamine 1-phosphate <=> UDP-N-acetyl-alpha-D-glucosamine. UTP + N-Acetyl-alpha-D-glucosamine 1-phosphate <=> Diphosphate + UDP-N-acetyl-alpha-D-glucosamine (R00416, EC 2.7.7.23). Catalysed by bifunctional UDP-N-acetylglucosamine pyrophosphorylase / glucosamine-1-phosphate N-acetyltransferase: glmU.

Deoxyribonucleotide biosynthesis, ADP/GDP/CDP/UDP => dATP/dGTP/dCTP/dUTP (module M00053, partly present):
Step 1: ADP <=> dADP. Reaction R02017.
Step 2: dADP <=> dATP. ATP + dADP <=> ADP + dATP (R01137, EC 2.7.4.6). Catalysed by nucleoside-diphosphate kinase: ndk.
Step 3: New starting compound: GDP <=> dGDP. Reaction R02019.
Step 4: dGDP <=> dGTP. ATP + dGDP <=> ADP + dGTP (R01857, EC 2.7.4.6). Catalysed by nucleoside-diphosphate kinase: ndk.
Step 5: New starting compound: CDP <=> dCDP. Reaction R02024.
Step 6: dCDP <=> dCTP. ATP + dCDP <=> ADP + dCTP (R02326, EC 2.7.4.6). Catalysed by nucleoside-diphosphate kinase: ndk.
Step 7: New starting compound: UDP <=> dUDP. Reaction R02018.
Step 8: dUDP <=> dUTP. ATP + dUDP <=> ADP + dUTP (R02331, EC 2.7.4.6). Catalysed by nucleoside-diphosphate kinase: ndk.

Guanine ribonucleotide biosynthesis, IMP => GDP,GTP (module M00050, partly present):
Step 1: IMP <=> Xanthosine 5'-phosphate. Reaction R01130.
Step 2: Xanthosine 5'-phosphate <=> GMP. ATP + Xanthosine 5'-phosphate + Ammonia <=> AMP + Diphosphate + GMP (R01230, EC 6.3.5.2). Catalysed by GMP synthase (glutamine-hydrolysing): guaA (NL930_09945). Alternatively: ATP + Xanthosine 5'-phosphate + L-Glutamine + H2O <=> AMP + Diphosphate + GMP + L-Glutamate (R01231, EC 6.3.5.2). Catalysed by GMP synthase (glutamine-hydrolysing): guaA.
Step 3: GMP <=> GDP. Reaction R00332.
Step 4: GDP <=> GTP. ATP + GDP <=> ADP + GTP (R00330, EC 2.7.4.6). Catalysed by nucleoside-diphosphate kinase: ndk.

Further reactions:
* Succinate <=> Succinyl-CoA. ATP + Succinate + CoA <=> ADP + Orthophosphate + Succinyl-CoA (R00405, EC 6.2.1.5). Catalysed by succinyl-CoA synthetase alpha subunit: sucD (NL930_05990).
* 6-(Hydroxymethyl)-7,8-dihydropterin <=> Dihydropteroate. 6-(Hydroxymethyl)-7,8-dihydropterin + 4-Aminobenzoate <=> Dihydropteroate + H2O (R03066, EC 2.5.1.15). Catalysed by dihydropteroate synthase: folP (NL930_05450).
* 6-Hydroxymethyl-7,8-dihydropterin diphosphate <=> Dihydropteroate. 6-Hydroxymethyl-7,8-dihydropterin diphosphate + 4-Aminobenzoate <=> Diphosphate + Dihydropteroate (R03067, EC 2.5.1.15). Catalysed by dihydropteroate synthase: folP.
* L-Methionine <=> S-Adenosyl-L-methionine. Orthophosphate + Diphosphate + S-Adenosyl-L-methionine <=> ATP + L-Methionine + H2O (R00177, EC 2.5.1.6). Catalysed by S-adenosylmethionine synthetase: metK (NL930_04115).
* 5'-Phosphoribosyl-N-formylglycinamide <=> 2-(Formamido)-N1-(5'-phosphoribosyl)acetamidine. ATP + 5'-Phosphoribosyl-N-formylglycinamide + L-Glutamine + H2O <=> ADP + Orthophosphate + 2-(Formamido)-N1-(5'-phosphoribosyl)acetamidine + L-Glutamate (R04463, EC 6.3.5.3). Catalysed by phosphoribosylformylglycinamidine synthase subunit PurL: purL (NL930_04995).
* 2-(Formamido)-N1-(5'-phosphoribosyl)acetamidine <=> Aminoimidazole ribotide. ATP + 2-(Formamido)-N1-(5'-phosphoribosyl)acetamidine <=> ADP + Orthophosphate + Aminoimidazole ribotide (R04208, EC 6.3.3.1). Catalysed by phosphoribosylformylglycinamidine cyclo-ligase: purM (NL930_12895).
* 1-(5'-Phosphoribosyl)-5-amino-4-(N-succinocarboxamide)-imidazole <=> 1-(5'-Phosphoribosyl)-5-amino-4-imidazolecarboxamide. 1-(5'-Phosphoribosyl)-5-amino-4-(N-succinocarboxamide)-imidazole <=> Fumarate + 1-(5'-Phosphoribosyl)-5-amino-4-imidazolecarboxamide (R04559, EC 4.3.2.2). Catalysed by adenylosuccinate lyase: purB.
* Phosphoenolpyruvate <=> Pyruvate. ATP + Pyruvate <=> ADP + Phosphoenolpyruvate (R00200, EC 2.7.1.40). Catalysed by pyruvate kinase: pyk (NL930_10430).
* 3-(Imidazol-4-yl)-2-oxopropyl phosphate <=> L-Histidinol phosphate. L-Histidinol phosphate + 2-Oxoglutarate <=> 3-(Imidazol-4-yl)-2-oxopropyl phosphate + L-Glutamate (R03243, EC 2.6.1.9). Catalysed by histidinol-phosphate aminotransferase: hisC (NL930_12145).
* UDP-2,3-bis(3-hydroxytetradecanoyl)glucosamine + Lipid X <=> Lipid A disaccharide. UDP-2,3-bis(3-hydroxytetradecanoyl)glucosamine + Lipid X <=> UDP + Lipid A disaccharide (R04606, EC 2.4.1.182). Catalysed by lipid-A-disaccharide synthase: lpxB (NL930_12230).
* L-Glutamate <=> L-Glutamyl-tRNA(Glu). tRNA(Glu) + L-Glutamate + ATP <=> L-Glutamyl-tRNA(Glu) + Diphosphate + AMP (R05578, EC 6.1.1.17). Catalysed by glutamyl-tRNA synthetase: gltX (NL930_00645).
* L-Glutamyl-tRNA(Glu) <=> (S)-4-Amino-5-oxopentanoate. L-Glutamyl-tRNA(Glu) + NADPH + H+ <=> (S)-4-Amino-5-oxopentanoate + tRNA(Glu) + NADP+ (R04109, EC 1.2.1.70). Catalysed by glutamyl-tRNA reductase: hemA (NL930_05740).
* Glycolate + Oxygen <=> Glyoxylate + Hydrogen peroxide (R00475, EC 1.1.3.15). Catalysed by glycolate dehydrogenase FAD-linked subunit: glcD (NL930_04275).
* GTP <=> 2,5-Diamino-6-(5-phospho-D-ribosylamino)pyrimidin-4(3H)-one. GTP + 4 H2O <=> Formate + 2,5-Diamino-6-(5-phospho-D-ribosylamino)pyrimidin-4(3H)-one + 2 Orthophosphate (R00425, EC 3.5.4.25). Catalysed by 3,4-dihydroxy 2-butanone 4-phosphate synthase / GTP cyclohydrolase II: NL930_06640.
* D-Ribulose 5-phosphate <=> L-3,4-Dihydroxybutan-2-one 4-phosphate. D-Ribulose 5-phosphate <=> L-3,4-Dihydroxybutan-2-one 4-phosphate + Formate (R07281, EC 4.1.99.12). Catalysed by 3,4-dihydroxy 2-butanone 4-phosphate synthase / GTP cyclohydrolase II: NL930_06640.
* (2S,4S)-4-Hydroxy-2,3,4,5-tetrahydrodipicolinate <=> 2,3,4,5-Tetrahydrodipicolinate. 2,3,4,5-Tetrahydrodipicolinate + NAD+ + H2O <=> (2S,4S)-4-Hydroxy-2,3,4,5-tetrahydrodipicolinate + NADH + H+ (R04198, EC 1.17.1.8). Catalysed by 4-hydroxy-tetrahydrodipicolinate reductase: dapB (NL930_12340).
* (2S,4S)-4-Hydroxy-2,3,4,5-tetrahydrodipicolinate <=> 2,3,4,5-Tetrahydrodipicolinate. 2,3,4,5-Tetrahydrodipicolinate + NADP+ + H2O <=> (2S,4S)-4-Hydroxy-2,3,4,5-tetrahydrodipicolinate + NADPH + H+ (R04199, EC 1.17.1.8). Catalysed by 4-hydroxy-tetrahydrodipicolinate reductase: dapB.
* LL-2,6-Diaminoheptanedioate <=> meso-2,6-Diaminoheptanedioate (R02735, EC 5.1.1.7). Catalysed by diaminopimelate epimerase: dapF (NL930_12885).
* N-Acetyl-L-glutamate 5-phosphate <=> N-Acetyl-L-glutamate 5-semialdehyde. N-Acetyl-L-glutamate 5-semialdehyde + Orthophosphate + NADP+ <=> N-Acetyl-L-glutamate 5-phosphate + NADPH + H+ (R03443, EC 1.2.1.38). Catalysed by N-acetyl-gamma-glutamyl-phosphate reductase: argC (NL930_12220).
* Anthraniloyl-CoA <=> 2-Methylquinolin-4-ol. Anthraniloyl-CoA + 2 Malonyl-CoA <=> 2-Methylquinolin-4-ol + 3 CO2 + 3 CoA (R12049, EC 2.3.1.-). Catalysed by acyl carrier protein: acpP (NL930_02980).
* Nitrogen <=> Ammonia. 16 ATP + Nitrogen + 8 Reduced ferredoxin + 8 H+ + 16 H2O <=> 16 Orthophosphate + 16 ADP + 8 Oxidized ferredoxin + 2 Ammonia + Hydrogen (R05185, EC 1.18.6.1). Catalysed by nitrogenase iron protein NifH: nifH (NL930_07540).
* 7-Carboxy-7-carbaguanine <=> 7-Cyano-7-carbaguanine. 2 ATP + Ammonia + 7-Carboxy-7-carbaguanine <=> 2 AMP + 2 Diphosphate + 7-Cyano-7-carbaguanine (R09978, EC 6.3.4.20). Catalysed by 7-cyano-7-deazaguanine synthase: queC (NL930_02720).
* 2-Dehydro-3-deoxy-D-arabino-heptonate 7-phosphate <=> 3-Dehydroquinate. 2-Dehydro-3-deoxy-D-arabino-heptonate 7-phosphate <=> 3-Dehydroquinate + Orthophosphate (R03083, EC 4.2.3.4). Catalysed by 3-dehydroquinate synthase: aroB (NL930_06135).
* Acetate <=> Acetyl-CoA. ATP + Acetate + CoA <=> AMP + Diphosphate + Acetyl-CoA (R00235, EC 6.2.1.1). Catalysed by acetyl-CoA synthetase: acs (NL930_04365).
* O-Phospho-4-hydroxy-L-threonine <=> 2-Amino-3-oxo-4-phosphonooxybutyrate. O-Phospho-4-hydroxy-L-threonine + NAD+ <=> 2-Amino-3-oxo-4-phosphonooxybutyrate + NADH + H+ (R05681, EC 1.1.1.262). Catalysed by 4-hydroxythreonine-4-phosphate dehydrogenase: pdxA (NL930_06315).
* 2-Amino-3-oxo-4-phosphonooxybutyrate <=> 3-Amino-2-oxopropyl phosphate. 2-Amino-3-oxo-4-phosphonooxybutyrate <=> 3-Amino-2-oxopropyl phosphate + CO2 (R07406, EC 1.1.1.262). Catalysed by 4-hydroxythreonine-4-phosphate dehydrogenase: pdxA.
* Orotate + 5-Phospho-alpha-D-ribose 1-diphosphate <=> Orotidine 5'-phosphate. Orotidine 5'-phosphate + Diphosphate <=> Orotate + 5-Phospho-alpha-D-ribose 1-diphosphate (R01870, EC 2.4.2.10). Catalysed by orotate phosphoribosyltransferase: pyrE (NL930_13010).
* L-Threonine <=> 2-Oxobutanoate. L-Threonine <=> 2-Oxobutanoate + Ammonia (R00996, EC 4.3.1.19). Catalysed by threonine dehydratase: ilvA (NL930_06450).
* dTMP <=> dTDP. ATP + dTMP <=> ADP + dTDP (R02094, EC 2.7.4.9). Catalysed by dTMP kinase: tmk (NL930_06235).
* dTDP <=> dTTP. ATP + dTDP <=> ADP + dTTP (R02093, EC 2.7.4.6). Catalysed by nucleoside-diphosphate kinase: ndk.
* UDP-4-amino-4,6-dideoxy-N-acetyl-beta-L-altrosamine <=> UDP-2,4-bis(acetamido)-2,4,6-trideoxy-beta-L-altropyranose. UDP-4-amino-4,6-dideoxy-N-acetyl-beta-L-altrosamine + Acetyl-CoA <=> UDP-2,4-bis(acetamido)-2,4,6-trideoxy-beta-L-altropyranose + CoA (R09842, EC 2.3.1.202). Catalysed by UDP-4-amino-4,6-dideoxy-N-acetyl-beta-L-altrosamine N-acetyltransferase: pseH (NL930_00565).
* 2,4-Bis(acetamido)-2,4,6-trideoxy-beta-L-altropyranose <=> Pseudaminic acid. 2,4-Bis(acetamido)-2,4,6-trideoxy-beta-L-altropyranose + Phosphoenolpyruvate + H2O <=> Pseudaminic acid + Orthophosphate (R09841, EC 2.5.1.97). Catalysed by pseudaminic acid synthase: pseI (NL930_00560).
* Sedoheptulose 7-phosphate <=> D-glycero-beta-D-manno-Heptose 7-phosphate (R05645, EC 5.3.1.28). Catalysed by D-sedoheptulose 7-phosphate isomerase: gmhA (NL930_03100).
* L-Tyrosine <=> 3-(4-Hydroxyphenyl)pyruvate. L-Tyrosine + 2-Oxoglutarate <=> 3-(4-Hydroxyphenyl)pyruvate + L-Glutamate (R00734, EC 2.6.1.9). Catalysed by histidinol-phosphate aminotransferase: hisC.
* L-Serine <=> Pyruvate. L-Serine <=> Pyruvate + Ammonia (R00220, EC 4.3.1.19). Catalysed by threonine dehydratase: ilvA.
* GDP-mannose <=> GDP-4-dehydro-6-deoxy-D-mannose. GDP-mannose <=> GDP-4-dehydro-6-deoxy-D-mannose + H2O (R00888, EC 4.2.1.47). Catalysed by GDPmannose 4,6-dehydratase: gmd (NL930_03180).
* UDP <=> UTP. ATP + UDP <=> ADP + UTP (R00156, EC 2.7.4.6). Catalysed by nucleoside-diphosphate kinase: ndk.
* CTP <=> CDP. ATP + CDP <=> ADP + CTP (R00570, EC 2.7.4.6). Catalysed by nucleoside-diphosphate kinase: ndk.
* Sulfate <=> Adenylyl sulfate. ATP + Sulfate <=> Diphosphate + Adenylyl sulfate (R00529, EC 2.7.7.4). Catalysed by sulfate adenylyltransferase subunit 2: cysD (NL930_00775).
* UDP-alpha-D-galactose <=> UDP-glucose. UDP-glucose <=> UDP-alpha-D-galactose (R00291, EC 5.1.3.2). Catalysed by UDP-glucose 4-epimerase: galE (NL930_02850).
* Sedoheptulose 7-phosphate <=> D-glycero-alpha-D-manno-Heptose 7-phosphate (R09769, EC 5.3.1.28). Catalysed by D-sedoheptulose 7-phosphate isomerase: gmhA.
* Phenylpyruvate <=> L-Phenylalanine. L-Phenylalanine + 2-Oxoglutarate <=> Phenylpyruvate + L-Glutamate (R00694, EC 2.6.1.9). Catalysed by histidinol-phosphate aminotransferase: hisC.
* Ubiquinone + NADH + H+ => Ubiquinol + NAD+. Ubiquinone + NADH + H+ + 4 H+ <=> Ubiquinol + NAD+ + 4 H+ (R11945, EC 7.1.1.2). Catalysed by NADH-quinone oxidoreductase subunit B: NL930_12515; NADH-quinone oxidoreductase subunit F: nuoF (NL930_11165); NADH-quinone oxidoreductase subunit L: nuoL (NL930_12465).
* D-Ribose 5-phosphate <=> 5-Phospho-alpha-D-ribose 1-diphosphate. ATP + D-Ribose 5-phosphate <=> AMP + 5-Phospho-alpha-D-ribose 1-diphosphate (R01049, EC 2.7.6.1). Catalysed by ribose-phosphate pyrophosphokinase: NL930_11680.
* Fumarate <=> L-Aspartate. L-Aspartate <=> Fumarate + Ammonia (R00490, EC 4.3.1.1). Catalysed by aspartate ammonia-lyase: aspA (NL930_01670), aspA (NL930_01675).
* Glyoxylate <=> Glycolate. Glycolate + Acceptor <=> Glyoxylate + Reduced acceptor (R00476, EC 1.1.99.14). Catalysed by glycolate dehydrogenase FAD-linked subunit: glcD.
* Acetate <=> Acetyl adenylate. ATP + Acetate <=> Diphosphate + Acetyl adenylate (R00316, EC 6.2.1.1). Catalysed by acetyl-CoA synthetase: acs.
* Acetyl adenylate <=> Acetyl-CoA. Acetyl adenylate + CoA <=> AMP + Acetyl-CoA (R00236, EC 6.2.1.1). Catalysed by acetyl-CoA synthetase: acs.
* Phosphoenolpyruvate <=> Pyruvate. Nucleoside triphosphate + Pyruvate <=> NDP + Phosphoenolpyruvate (R02320, EC 2.7.1.40). Catalysed by pyruvate kinase: pyk.
* Itaconate <=> Itaconyl-CoA. ATP + Itaconate + CoA <=> ADP + Orthophosphate + Itaconyl-CoA (R02404, EC 6.2.1.5). Catalysed by succinyl-CoA synthetase alpha subunit: sucD.
* GDP <=> GTP. GTP + Pyruvate <=> GDP + Phosphoenolpyruvate (R00430, EC 2.7.1.40). Catalysed by pyruvate kinase: pyk.
* Tetrahydrofolate <=> 10-Formyltetrahydrofolate. 10-Formyltetrahydrofolate + H2O <=> Formate + Tetrahydrofolate (R00944, EC 3.5.1.10). Catalysed by formyltetrahydrofolate deformylase: purU (NL930_04690).
* dATP <=> dADP. dATP + Pyruvate <=> dADP + Phosphoenolpyruvate (R01138, EC 2.7.1.40). Catalysed by pyruvate kinase: pyk.
* CTP <=> CMP. CTP + H2O <=> CMP + Diphosphate (R00515, EC 3.6.1.-). Catalysed by nucleoside triphosphate pyrophosphatase: maf (NL930_03910).
* dCTP <=> dUTP. dCTP + H2O <=> dUTP + Ammonia (R02325, EC 3.5.4.13). Catalysed by dCTP deaminase: dcd (NL930_00625).
* dUDP <=> dUMP. ATP + dUMP <=> ADP + dUDP (R02098, EC 2.7.4.9). Catalysed by dTMP kinase: tmk.
* UMP <=> UTP. UTP + H2O <=> UMP + Diphosphate (R00662, EC 3.6.1.-). Catalysed by nucleoside triphosphate pyrophosphatase: maf.
* dGDP <=> dGTP. dGTP + Pyruvate <=> dGDP + Phosphoenolpyruvate (R01858, EC 2.7.1.40). Catalysed by pyruvate kinase: pyk.
* dTTP <=> dTMP. dTTP + H2O <=> dTMP + Diphosphate (R11323, EC 3.6.1.-). Catalysed by nucleoside triphosphate pyrophosphatase: maf.
* Trimethylamine <=> Trimethylamine N-oxide. Trimethylamine + 2 Ferricytochrome c + H2O <=> Trimethylamine N-oxide + 2 Ferrocytochrome c + 2 H+ (R02560, EC 1.7.2.3). Catalysed by trimethylamine-N-oxide reductase (cytochrome c): torA (NL930_11245).
* Propanoate <=> Propanoyl-CoA. ATP + Propanoate + CoA <=> AMP + Diphosphate + Propanoyl-CoA (R00925, EC 6.2.1.1). Catalysed by acetyl-CoA synthetase: acs.
* ITP <=> IDP. ATP + IDP <=> ADP + ITP (R00722, EC 2.7.4.6). Catalysed by nucleoside-diphosphate kinase: ndk.
* Glutaminyl-tRNA <=> L-Glutamyl-tRNA(Gln). Glutaminyl-tRNA + L-Glutamate + Orthophosphate + ADP <=> L-Glutamyl-tRNA(Gln) + L-Glutamine + ATP + H2O (R03905, EC 6.3.5.7). Catalysed by aspartyl-tRNA(Asn)/glutamyl-tRNA(Gln) amidotransferase subunit B: gatB (NL930_07065).
* 2-Aminoethylphosphonate <=> Phosphonoacetaldehyde. 2-Aminoethylphosphonate + Pyruvate <=> Phosphonoacetaldehyde + L-Alanine (R04152, EC 2.6.1.37). Catalysed by 2-aminoethylphosphonate-pyruvate transaminase: phnW (NL930_01180).

Other genes on the map:
* atpA (NL930_10370): F-type H+/Na+-transporting ATPase subunit alpha [K02111; EC 7.1.2.2, 7.2.2.1]
* atpD (NL930_10360): F-type H+/Na+-transporting ATPase subunit beta [K02112; EC 7.1.2.2, 7.2.2.1]
* atpC (NL930_10355): F-type H+-transporting ATPase subunit epsilon [K02114]

Modules complete in this genome:
* Adenine ribonucleotide biosynthesis, IMP => ADP,ATP (M00049)
* NADH:quinone oxidoreductase, prokaryotes (M00144)
* PRPP biosynthesis, ribose-5P => PRPP (M00005)
* Dissimilatory nitrate reduction, nitrate => ammonia (M00530)
* Isoleucine biosynthesis, threonine => 2-oxobutanoate => isoleucine (M00570)
* UDP-GlcNAc biosynthesis, prokaryotes, Fru-6P => UDP-GlcNAc (M00909)
* UDP-MurNAc biosynthesis, Fru-6P => UDP-MurNAc (M00995)
